kojibiose degradation in an organism or community that the file does not name
Subsystem of GCA_001077535.2 (dienerlab/2026_strain_course), a genome-scale metabolic model of an organism or community that the file does not name. It holds 4 reactions and 4 genes.

- Phosphate + 2-alpha-D-Glucosyl-D-glucose => D-Glucose + beta-D-Glucose 1-phosphate in the cytosol. 2-alpha-D-glucosyl-D-glucose:phosphate beta-D-glucosyltransferase (EC 2.4.1.230), encoded by CP011968_1_2133 or CP011968_1_3046. KEGG R07264; MetaNetX MNXR110947.
- beta-D-Glucose 1-phosphate <=> beta-D-Glucose 6-phosphate in the cytosol. beta-D-Glucose 1-phosphate 1,6-phosphomutase (EC 5.4.2.6), encoded by CP011968_1_2134 or CP011968_1_3045. KEGG R02728; MetaNetX MNXR102549.
- Phosphate + 2-alpha-D-Glucosyl-D-glucose => beta-D-Glucose + beta-D-Glucose 1-phosphate in the cytosol. 2-alpha-D-glucosyl-D-glucose:phosphate beta-D-glucosyltransferase (EC 2.4.1.230), encoded by CP011968_1_2133 or CP011968_1_3046.
- Phosphate + 2-alpha-D-Glucosyl-D-glucose => beta-D-Glucose 1-phosphate + ALPHA-D-GLUCOSE in the cytosol. 2-alpha-D-glucosyl-D-glucose:phosphate beta-D-glucosyltransferase (EC 2.4.1.230), encoded by CP011968_1_2133 or CP011968_1_3046.

Genes: CP011968_1_2134, CP011968_1_3045, CP011968_1_2133, CP011968_1_3046